1316411.3 (emmamglass/PATHGENN): Glucosinolate biosynthesis
Organism: Streptococcus sp. HSISS2
6 reactions and 2 genes.
The model file names no subsystems; reactions are grouped by the subsystem or pathway that their identifiers have in BiGG, VMH, KEGG or MetaCyc, so a group may be only a fragment of its pathway.
The model names genes by KEGG entries, such as ste:STER_1168. These are probably homologs, not this organism's own genes.

- 2-(2'-Methylthio)ethylmalate <-> 3-(2'-Methylthio)ethylmalate in the cytosol. 2-(2'-methylthio)ethylmalate hydroxymutase (EC 5.4.4.-), encoded by ste:STER_1168 or stra:ATM98_02140.
- 2-(7'-Methylthio)heptylmalate <-> 3-(7'-Methylthio)heptylmalate in the cytosol. 2-(3'-methylthio)heptylmalate hydroxymutase (EC 5.4.4.-), encoded by ste:STER_1168 or stra:ATM98_02140.
- 2-(4'-Methylthio)butylmalate <-> 3-(4'-Methylthio)butylmalate in the cytosol. 2-(3'-methylthio)butylmalate hydroxymutase (EC 5.4.4.-), encoded by ste:STER_1168 or stra:ATM98_02140.
- 2-(5'-Methylthio)pentylmalate <-> 3-(5'-Methylthio)pentylmalate in the cytosol. 2-(3'-methylthio)pentylmalate hydroxymutase (EC 5.4.4.-), encoded by ste:STER_1168 or stra:ATM98_02140.
- 2-(6'-Methylthio)hexylmalate <-> 3-(6'-Methylthio)hexylmalate in the cytosol. 2-(3'-methylthio)hexylmalate hydroxymutase (EC 5.4.4.-), encoded by ste:STER_1168 or stra:ATM98_02140.
- 2-(3'-Methylthio)propylmalate <-> 3-(3'-Methylthio)propylmalate in the cytosol. 2-(3'-methylthio)propylmalate hydroxymutase (EC 5.4.4.-), encoded by ste:STER_1168 or stra:ATM98_02140.